Diaphorobacter-nitroreducens (paromita98/RECONSTRUCTION-OF-GENOME-SCALE-METABOLIC-MODEL): crotonyl-CoA/ethylmalonyl-CoA/hydroxybutyryl-CoA cycle (engineered)
Organism: Diaphorobacter nitroreducens
8 reactions and 3 genes.

reaction | equation | compartment | EC | gene rule | PMID
acetyl-CoA:glyoxylate C-acetyltransferase (thioester-hydrolysing, carboxymethyl-forming) | H2O + Glyoxalate + Acetyl-CoA → H+ + CoA + L-Malate | cytosol | 2.3.3.9, 4.1.3.2 | NZ_CP016278_1_2904735_2906897 | -
(R)-Methylmalonyl-CoA CoA-carbonylmutase | L-methylmalonyl-CoA ⇌ Succinyl-CoA | cytosol | 5.4.99.2 | NZ_CP016278_1_1073857_1071797 | -
Methylmalonyl-CoA epimerase | L-methylmalonyl-CoA ⇌ D-methylmalonyl-CoA | cytosol | 5.1.99.1 | - | -
acyl-CoA oxidase (octadecanoyl-CoA), peroxisomal | H+ + O2 + strcoa → H2O2 + (2E)-Octadecenoyl-CoA | cytosol | 1.3.3.6 | NZ_CP016278_1_375256_374084 | -
acyl-CoA oxidase (hexadecanoyl-CoA), peroxisomal | O2 + Palmitoyl-CoA → H2O2 + (2E)-Hexadecenoyl-CoA | cytosol | 1.3.3.6 | NZ_CP016278_1_375256_374084 | -
acyl-CoA oxidase | O2 + Myristoyl-CoA → H2O2 + (2E)-Tetradecenoyl-CoA | cytosol | 1.3.3.6 | NZ_CP016278_1_375256_374084 | -
acyl-CoA oxidase (dodecanoyl-CoA), peroxisomal | O2 + Lauroyl-CoA → H2O2 + (2E)-Dodecenoyl-CoA | cytosol | 1.3.3.6 | NZ_CP016278_1_375256_374084 | -
acyl-CoA oxidase (decanoyl-CoA), peroxisomal | O2 + Decanoyl-CoA → H2O2 + (2E)-Decenoyl-CoA | cytosol | 1.3.3.6 | NZ_CP016278_1_375256_374084 | -

Genes: NZ_CP016278_1_2904735_2906897, NZ_CP016278_1_1073857_1071797, NZ_CP016278_1_375256_374084